Histidine metabolism in Escherichia coli DEC4D
Subsystem of AGORA2 Escherichia coli DEC4D, a genome-scale metabolic model of Escherichia coli DEC4D, version 2.01. It holds 17 reactions and 24 genes.

1. ATP phosphoribosyltransferase (ATPPRT), EC 2.4.2.17
   ATP + 5-Phospho-alpha-D-ribose 1-diphosphate → Diphosphate + 1-(5-Phosphoribosyl)-ATP  (cytosol)
   Genes: BC60_RS12900 or WP_000131775.1
   MetaNetX MNXR68424

2. phosphoribosyl-ATP pyrophosphatase (PRATPP), EC 3.6.1.31
   Water + 1-(5-Phosphoribosyl)-ATP → proton + Diphosphate + 1-(5-Phosphoribosyl)-AMP  (cytosol)
   Genes: BC60_RS12865 and BC60_RS12865
   MetaNetX MNXR4426

3. phosphoribosyl-AMP cyclohydrolase (PRAMPC), EC 3.5.4.19
   Water + 1-(5-Phosphoribosyl)-AMP → 1-(5-Phosphoribosyl)-5-[(5-phosphoribosylamino)methylideneamino]imidazole-4-carboxamide  (cytosol)
   Genes: BC60_RS12865 and BC60_RS12865
   MetaNetX MNXR4424

4. 1-(5-phosphoribosyl)-5-[(5-phosphoribosylamino)methylideneamino)imidazole-4-carboxamide isomerase (PRMICI), EC 5.3.1.16
   1-(5-Phosphoribosyl)-5-[(5-phosphoribosylamino)methylideneamino]imidazole-4-carboxamide ⇌ 5-[(5-phospho-1-deoxyribulos-1-ylamino)methylideneamino]-1-(5-phosphoribosyl)imidazole-4-carboxamide  (cytosol)
   Genes: BC60_RS12875
   MetaNetX MNXR4439

5. Imidazole-glycerol-3-phosphate synthase (IG3PS), EC 2.4.2.-
   L-glutamine + 5-[(5-phospho-1-deoxyribulos-1-ylamino)methylideneamino]-1-(5-phosphoribosyl)imidazole-4-carboxamide → 5-Amino-1-(5-Phospho-D-ribosyl)imidazole-4-carboxamide + D-erythro-1-(Imidazol-4-yl)glycerol 3-phosphate + L-glutamate + proton  (cytosol)
   Genes: BC60_RS12880 and (BC60_RS12870 or WP_000880182.1)
   MetaNetX MNXR31741

6. imidazoleglycerol-phosphate dehydratase (IGPDH), EC 4.2.1.19
   D-erythro-1-(Imidazol-4-yl)glycerol 3-phosphate → Water + 3-(Imidazol-4-yl)-2-oxopropyl phosphate  (cytosol)
   Genes: BC60_RS12885
   MetaNetX MNXR3090

7. Histidinol-phosphate aminotransferase (EC 2.6.1.9) (HSTPTr)
   2-Oxoglutarate + L-Histidinol phosphate ⇌ L-glutamate + 3-(Imidazol-4-yl)-2-oxopropyl phosphate  (cytosol)
   Genes: unknown gene and (BC60_RS12890 or WP_000108963.1)
   MetaNetX MNXR31722

8. formimidoylglutamase (FGLU), EC 3.5.3.8
   N-Formimidoyl-L-glutamate + Water + proton → Formamide + L-glutamate  (cytosol)
   Genes: BC60_RS24305
   MetaNetX MNXR33152

9. histidinol-phosphatase (HISTP), EC 3.1.3.15
   Water + L-Histidinol phosphate → L-Histidinol + hydrogenphosphate  (cytosol)
   Genes: BC60_RS12885
   MetaNetX MNXR2969

10. histidinol dehydrogenase (HISTD), EC 1.1.1.23
   Water + L-Histidinol + 2 Nicotinamide adenine dinucleotide → 3 proton + L-histidine + 2 Nicotinamide adenine dinucleotide - reduced  (cytosol)
   Genes: BC60_RS12895 or WP_001302028.1
   MetaNetX MNXR2968

11. Histidase (HISD), EC 4.3.1.3
   L-histidine → Ammonium + Urocanate  (cytosol)
   Genes: WP_001301840.1 or BC60_RS28455
   MetaNetX MNXR83116

12. Histidine Decarboxylase (HISDC), EC 4.1.1.22, 4.1.1.28
   proton + L-histidine → Carbon dioxide + Histamine  (cytosol)
   Genes: BC60_RS02900 or WP_001005582.1
   Rhea 20843; KEGG R01167; MetaNetX MNXR100581

13. L-histidinol:NAD+ oxidoreductase (HISTDOX)
   L-Histidinol + Nicotinamide adenine dinucleotide ⇌ proton + L-Histidinal + Nicotinamide adenine dinucleotide - reduced  (cytosol)
   Genes: (BC60_RS12895 or WP_001302028.1) or (WP_001302028.1 or BC60_RS12895)
   MetaNetX MNXR58251

14. L-histidinal:NAD+ oxidoreductase (HISTLOX)
   Water + L-Histidinal + Nicotinamide adenine dinucleotide → 2 proton + L-histidine + Nicotinamide adenine dinucleotide - reduced  (cytosol)
   Genes: (BC60_RS12895 or WP_001302028.1) or (WP_001302028.1 or BC60_RS12895)
   MetaNetX MNXR59227

15. Imidazole Acetaldeyde Dehydrogenase (IMACTD), EC 1.2.1.3
   Water + imidazole-4-acetaldehyde + Nicotinamide adenine dinucleotide → 2 proton + imidazol-4-ylacetate + Nicotinamide adenine dinucleotide - reduced  (cytosol)
   Genes: WP_000153502.1 or WP_001301920.1 or WP_001075665.1 or WP_000048659.1 or WP_000115947.1
   Rhea 31062; KEGG R04065; MetaNetX MNXR95745

16. iad[c] amidohydrolase (INHINDH), EC 3.5.1.4
   Water + Indole-3-acetamide → indole-3-acetate + Ammonium  (cytosol)
   Genes: BC60_RS24070
   MetaNetX MNXR81679

17. N-Formyl-L-aspartate amidohydrolase (NFASPAH)
   Water + N-Formyl-L-aspartate ⇌ L-aspartate + Formate  (cytosol)
   Genes: BC60_RS14255